One subsystem of 270498.27 (emmamglass/ProbioticsAndWomensHealth), a genome-scale metabolic model of Christensenella hongkongensis: 11 reactions and 15 genes.
The model file names no subsystems; reactions are grouped by the subsystem or pathway that their identifiers have in BiGG, VMH, KEGG or MetaCyc, so a group may be only a fragment of its pathway.
Gene identifiers with a prefix, such as cmiu:B1H56_04160, appear to be sequence matches in KEGG and can belong to other species.

reaction | equation | compartment | EC | gene rule | PMID
Phosphoribosyladenosine Triphosphate:Pyrophosphate Phosphoribosyltransferase | ATP + PRPP → Phosphoribosyl-ATP + PPi + H+ | cytosol | 2.4.2.17 | cmiu:B1H56_04160 or cmiu:B1H56_04165 | -
Phosphoribosyl-Atp Pyrophosphatase | H2O + Phosphoribosyl-ATP → Phosphoribosyl-AMP + PPi + 2 H+ | cytosol | 3.6.1.31 | cmiu:B1H56_04130 | -
1-(5-phospho-D-ribosyl)-AMP 1,6-hydrolase | H2O + Phosphoribosyl-AMP ⇌ phosphoribosylformiminoaicar-phosphate | cytosol | 3.5.4.19 | cmiu:B1H56_04130 | -
1-(5-Phosphoribosyl)-5-[(5-Phosphoribosylamino)Methylideneamino]Imidazole-4-Carboxamide Ketol-Isomerase | phosphoribosylformiminoaicar-phosphate ⇌ phosphoribulosylformimino-AICAR-phosphate | cytosol | 5.3.1.16 | cmiu:B1H56_04140 | -
GLUTAMIDOTRANS-RXN | L-Glutamine + phosphoribulosylformimino-AICAR-phosphate → L-Glutamate + H+ + D-erythro-imidazol-glycerol-phosphate + AICAR | cytosol | 2.4.2.-, 4.1.3.-, 4.3.2.10 | cmiu:B1H56_04145 or cmiu:B1H56_04135 | -
5-Amino-2-oxopentanoate:2-oxoglutarate aminotransferase | imidazole acetol-phosphate + L-Glutamate ⇌ 2-Oxoglutarate + L-histidinol-phosphate | cytosol | 2.6.1.9 | cmiu:B1H56_08455 | -
HISTIDPHOS-RXN | L-histidinol-phosphate + H2O → L-Histidinol + Phosphate | cytosol | 3.1.3.15 | cmiu:B1H56_10545 or dfg:B0537_03745 or pod:PODO_07470 | -
Histidinol dehydrogenase | NAD + L-Histidinol ⇌ NADH + H+ + L-Histidinal | cytosol | 1.1.1.23 | cmiu:B1H56_04155 | -
Histidinal dehydrogenase | L-Histidinal + H2O + NAD ⇌ L-Histidine + NADH + 2 H+ | cytosol | 1.1.1.23 | cmiu:B1H56_04155 | -
D-erythro-1-(Imidazol-4-yl)glycerol 3-phosphate hydro-lyase | D-erythro-imidazol-glycerol-phosphate → H2O + imidazole acetol-phosphate | cytosol | 4.2.1.19 | cmiu:B1H56_04150 | -
Imidazole acetaldehyde:NAD+ oxidoreductase | Imidazole acetaldehyde + H2O + NAD ⇌ 4-Imidazoleacetate + NADH + 2 H+ | cytosol | 1.2.1.3 | cmiu:B1H56_02180 or cmiu:B1H56_02515 or mpro:BJP34_10025 | -

Subsystem: Histidine metabolism